palmitoleate biosynthesis I (from (5Z)-dodec-5-enoate) in Thalassiosira pseudonana
Subsystem of phaeogem Thalassiosira pseudonana, a genome-scale metabolic model of Thalassiosira pseudonana. It holds 9 reactions and 17 genes.

1. RXN-10654
   a (5Z)-dodec-5-enoyl-[acp] + a malonyl-[acp] + H+ => a (7Z)-3-oxotetradec-7-enoyl-[acp] + a soluble [acyl-carrier protein] + CO2  (cytosol)
   Genes: (THAPSDRAFT_262879) or (THAPSDRAFT_5021) or (THAPSDRAFT_12152) or (THAPSDRAFT_26136)

2. RXN-10655
   a (7Z)-3-oxotetradec-7-enoyl-[acp] + NADPH + H+ => a (3R,7Z)-3-hydroxytetradec-7-enoyl-[acp] + NADP+  (cytosol)
   Genes: (THAPSDRAFT_270321 and THAPSDRAFT_3848) or (THAPSDRAFT_32067) or (THAPS_35390) or (THAPS_35740) or (THAPS_35668) or (THAPSDRAFT_8063) or (THAPSDRAFT_974)

3. RXN-10656
   a (3R,7Z)-3-hydroxytetradec-7-enoyl-[acp] => a (2E,7Z)-tetradeca-2,7-dienoyl-[acp] + H2O  (cytosol)
   Genes: THAPSDRAFT_34681

4. RXN-10657
   a (2E,7Z)-tetradeca-2,7-dienoyl-[acp] + NADH + H+ => a (7Z)-tetradec-7-enoyl-[acp] + NAD+  (cytosol)
   Genes: (THAPSDRAFT_33911) or (THAPSDRAFT_32860) or (THAPSDRAFT_10115)

5. RXN-10658
   a (7Z)-tetradec-7-enoyl-[acp] + a malonyl-[acp] + H+ => a (9Z)-3-oxohexadec-9-enoyl-[acp] + a soluble [acyl-carrier protein] + CO2  (cytosol)
   Genes: (THAPSDRAFT_262879) or (THAPSDRAFT_5021) or (THAPSDRAFT_12152) or (THAPSDRAFT_26136)

6. RXN-10659
   a (9Z)-3-oxohexadec-9-enoyl-[acp] + NADPH + H+ => a (3R,9Z)-3-hydroxyhexadec-9-enoyl-[acp] + NADP+  (cytosol)
   Genes: (THAPSDRAFT_32067) or (THAPS_35740) or (THAPSDRAFT_270321 and THAPSDRAFT_3848) or (THAPSDRAFT_8063) or (THAPSDRAFT_974) or (THAPS_35668) or (THAPS_35390)

7. RXN-10660
   a (3R,9Z)-3-hydroxyhexadec-9-enoyl-[acp] => a (2E,9Z)-hexadeca-2,9-dienoyl-[acp] + H2O  (cytosol)
   Genes: THAPSDRAFT_34681

8. RXN-10661
   NADH + a (2E,9Z)-hexadeca-2,9-dienoyl-[acp] + H+ => a palmitoleoyl-[acp] + NAD+  (cytosol)
   Genes: (THAPSDRAFT_10115) or (THAPSDRAFT_32860) or (THAPSDRAFT_33911)

9. RXN-9550
   a palmitoleoyl-[acp] + H2O => palmitoleate + a soluble [acyl-carrier protein] + H+  (cytosol)
   Genes: THAPS_18954

Genes: THAPSDRAFT_262879, THAPSDRAFT_5021, THAPSDRAFT_12152, THAPSDRAFT_26136, THAPSDRAFT_270321, THAPSDRAFT_3848, THAPSDRAFT_32067, THAPS_35390, THAPS_35740, THAPS_35668, THAPSDRAFT_8063, THAPSDRAFT_974, THAPSDRAFT_34681, THAPSDRAFT_33911, THAPSDRAFT_32860, THAPSDRAFT_10115, THAPS_18954